. (ModelSEED/MicrobiomeNotebooks): archaetidylserine and archaetidylethanolamine biosynthesis
Organism: Marvinbryantia formatexigens DSM 14469
4 reactions.
The model file names no subsystems; reactions are grouped by the subsystem or pathway that their identifiers have in BiGG, VMH, KEGG or MetaCyc, so a group may be only a fragment of its pathway.

reaction | equation | compartment | EC | gene rule | PMID
rxn44084_c0 | (2S)-2,3-bis{[(3R,7R,11R)-3,7,11,15-tetramethylhexadecyl]oxy}propyl phosphate + CTP → 5'-O-[({[(2S)-2,3-bis{[(3R,7R,11R)-3,7,11,15-tetramethylhexadecyl]oxy}propoxy]phosphinato}oxy)phosphinato]cytidine + PPi | cytosol | 2.7.7.67 | - | -
rxn41413_c0 | L-Serine + 5'-O-[({[(2S)-2,3-bis{[(3R,7R,11R)-3,7,11,15-tetramethylhexadecyl]oxy}propoxy]phosphinato}oxy)phosphinato]cytidine → CMP + H+ + (2S,8S,13R,17R,21R)-2-azaniumyl-13,17,21,25-tetramethyl-5-oxido-8-{[(3R,7R,11R)-3,7,11,15-tetramethylhexadecyl]oxy}-4,6,10-trioxa-5-phosphahexacosan-1-oate 5-oxide | cytosol | 2.7.8.38 | - | -
rxn45998_c0 | H+ + (2S,8S,13R,17R,21R)-2-azaniumyl-13,17,21,25-tetramethyl-5-oxido-8-{[(3R,7R,11R)-3,7,11,15-tetramethylhexadecyl]oxy}-4,6,10-trioxa-5-phosphahexacosan-1-oate 5-oxide → CO2 + 2,3-O-phytanyl-sn-glycero-1-phosphoethanolamine | cytosol | - | - | -
archaetidylserine decarboxylase | H+ + (2S,8S,12E,16E,20E)-2-azaniumyl-13,17,21,25-tetramethyl-5-oxido-8-{[(2E,6E,10E)-3,7,11,15-tetramethylhexadeca-2,6,10,14-tetraen-1-yl]oxy}-4,6,10-trioxa-5-phosphahexacosa-12,16,20,24-tetraen-1-oate 5-oxide → CO2 + 2,3-bis-O-geranylgeranyl-sn-glycero-1-phosphoethanolamine | cytosol | - | - | -